Ubiquinone and other terpenoid-quinone biosynthesis in Bacillus mycoides BtB2 4
Subsystem of AGORA2 Bacillus mycoides BtB2 4, a genome-scale metabolic model of Bacillus mycoides BtB2 4, version 2.01. It holds 25 reactions and 13 genes.

reaction | equation | compartment | EC | gene rule | PMID
Chorismate pyruvate lyase | chorismate → 4-hydroxybenzoate + Pyruvate | cytosol | 4.1.3.40 | - | -
Hydroxybenzoate octaprenyltransferase | 4-hydroxybenzoate + all-trans-Octaprenyl diphosphate → 3-Octaprenyl-4-hydroxybenzoate + Diphosphate | cytosol | 2.5.1.39 | - | -
Octaprenyl-hydroxybenzoate decarboxylase | 3-Octaprenyl-4-hydroxybenzoate + H+ → 2-Octaprenylphenol + CO2 | cytosol | 4.1.1.- | - | -
2-Octaprenylphenol hydroxylase (anaerobic) | 2-Octaprenylphenol + 2 ATP + 3 H2O + NAD+ → 2-Octaprenyl-6-hydroxyphenol + 2 ADP + 3 H+ + NADH + 2 phosphate | cytosol | - | - | -
2-octaprenyl-6-hydroxyphenol methylase | 2-Octaprenyl-6-hydroxyphenol + S-Adenosyl-L-methionine → 2-Octaprenyl-6-methoxyphenol + S-Adenosyl-L-homocysteine + H+ | cytosol | 2.1.1.222, 2.1.1.64 | - | -
2-octaprenyl-6-methoxyphenol hydroxylase (anaerobic) | 2-Octaprenyl-6-methoxyphenol + 2 ATP + 3 H2O + NAD+ → 2-Octaprenyl-6-methoxy-1,4-benzoquinol + 2 ADP + 3 H+ + NADH + 2 phosphate | cytosol | 1.14.13.- | - | -
2-Octaprenyl-6-methoxy-benzoquinol methylase | 2-Octaprenyl-6-methoxy-1,4-benzoquinol + S-Adenosyl-L-methionine → 2-Octaprenyl-3-methyl-6-methoxy- 1,4-benzoquinol + S-Adenosyl-L-homocysteine + H+ | cytosol | 2.1.1.201 | - | -
2-Octaprenyl-3-methyl-6-methoxy-1,4-benzoquinol hydroxylase (anaerobic) | 2-Octaprenyl-3-methyl-6-methoxy- 1,4-benzoquinol + 2 ATP + 3 H2O + NAD+ → 2-Octaprenyl-3-methyl-5-hydroxy-6-methoxy-1,4-benzoquinol + 2 ADP + 3 H+ + NADH + 2 phosphate | cytosol | 1.14.13.- | - | -
3-Dimethylubiquinonol 3-methyltransferase | 2-Octaprenyl-3-methyl-5-hydroxy-6-methoxy-1,4-benzoquinol + S-Adenosyl-L-methionine → S-Adenosyl-L-homocysteine + H+ + Ubiquinol-8 | cytosol | 2.1.1.64 | - | -
S-adenosylmethione,2-demthylmenaquinone methyltransferase (menaquinone 7) | S-Adenosyl-L-homocysteine + Menaquinol 7 + NADP+ → 2-Demethylmenaquinone 7 + S-Adenosyl-L-methionine + NADPH | cytosol | - | - | -
1,4-dihydroxy-2-naphthoate polyprenyltransferase | 2-Demethylmenaquinone 7 + CO2 + NADH + Diphosphate → 1,4-Dihydroxy-2-naphthoate + all-trans-Heptaprenyl diphosphate + NAD+ | cytosol | 2.5.1.74 | - | -
1,4-dihydroxy-2-naphthoate octaprenyltransferase | 1,4-Dihydroxy-2-naphthoate + all-trans-Octaprenyl diphosphate → 2-Demethylmenaquinone 8 + CO2 + H+ + Diphosphate | cytosol | - | 1053197.3.2927.peg or 1053197.3.4758.peg | -
S-adenosylmethione:2-demthylmenaquinone methyltransferase (menaquinone 8) | 2-Demethylmenaquinone 8 + S-Adenosyl-L-methionine → S-Adenosyl-L-homocysteine + H+ + Menaquinone 8 | cytosol | - | Bacillus_mycoides_BtB2_4__.RAST.CDS.479 or Bacillus_mycoides_BtB2_4__.RAST.CDS.3223 | -
2-heptaprenyl-1,4-naphthoquinone methyltransferase (EC 2.1.1.163) | S-Adenosyl-L-methionine + Demethylphylloquinone ⇌ S-Adenosyl-L-homocysteine + H+ + phylloquinone | cytosol | 2.1.1.- | Bacillus_mycoides_BtB2_4__.RAST.CDS.3223 or Bacillus_mycoides_BtB2_4__.RAST.CDS.479 | -
1,4-dihydroxy-2-naphthoate octaprenyltransferase | 1,4-Dihydroxy-2-naphthoate + H+ + all-trans-Octaprenyl diphosphate → 2-Demethylmenaquinol 8 + CO2 + Diphosphate | cytosol | 2.5.1.74 | - | -
S-adenosylmethione:2-demthylmenaquinole methyltransferase (menaquinone 8) | 2-Demethylmenaquinol 8 + S-Adenosyl-L-methionine → S-Adenosyl-L-homocysteine + H+ + Menaquinol 8 | cytosol | 2.1.1.163 | - | -
2 succinyl 6 hydroxy 2 4 cyclohexadiene 1 carboxylate synthase | 2-Oxoglutarate + H+ + Isochorismate ⇌ 2-Succinyl-6-hydroxy-2,4-cyclohexadiene-1-carboxylate + CO2 + Pyruvate | cytosol | 4.2.99.20, 2.2.1.9 | - | -
O-succinylbenzoate-CoA synthase | 2-Succinyl-6-hydroxy-2,4-cyclohexadiene-1-carboxylate → H2O + o-Succinylbenzoate | cytosol | 4.2.1.- | 1053197.3.4752.peg | -
o-succinylbenzoate-CoA ligase | ATP + CoA + o-Succinylbenzoate → AMP + Diphosphate + O-Succinylbenzoyl-CoA | cytosol | 6.2.1.26 | 1053197.3.4753.peg | -
1,4-dihydroxy-2-naphthoyl-CoA synthase | H+ + O-Succinylbenzoyl-CoA → 1,4-Dihydroxy-2-naphthoyl-CoA + H2O | cytosol | - | Bacillus_mycoides_BtB2_4__.RAST.CDS.4805 | -
1,4-dihydroxy-2-naphthoyl-CoA hydrolase | 1,4-Dihydroxy-2-naphthoyl-CoA + H2O → CoA + 1,4-Dihydroxy-2-naphthoate + H+ | cytosol | - | 1053197.3.4800.peg | -
naphthoate synthase | O-Succinylbenzoyl-CoA → CoA + 1,4-Dihydroxy-2-naphthoate | cytosol | 4.1.3.36 | 1053197.3.4754.peg | -
isochorismate synthase | chorismate ⇌ Isochorismate | cytosol | 5.4.99.6 | 1053197.3.2153.peg or 1053197.3.4757.peg | -
2-succinyl-5-enolpyruvyl-6-hydroxy-3-cyclohexene-1-carboxylic-acid synthase | 2-Oxoglutarate + H+ + Isochorismate → 2-Succinyl-5-enolpyruvyl-6-hydroxy-3-cyclohexene-1-carboxylate + CO2 | cytosol | 2.2.1.9 | 1053197.3.4756.peg | -
2-succinyl-6-hydroxy-2,4-cyclohexadiene-1-carboxylate synthase | 2-Succinyl-5-enolpyruvyl-6-hydroxy-3-cyclohexene-1-carboxylate → 2-Succinyl-6-hydroxy-2,4-cyclohexadiene-1-carboxylate + Pyruvate | cytosol | 4.2.99.20 | 1053197.3.4755.peg | -

Genes: Bacillus_mycoides_BtB2_4__.RAST.CDS.479, Bacillus_mycoides_BtB2_4__.RAST.CDS.3223, 1053197.3.2927.peg, 1053197.3.4758.peg, Bacillus_mycoides_BtB2_4__.RAST.CDS.4805, 1053197.3.2153.peg, 1053197.3.4757.peg, 1053197.3.4800.peg, 1053197.3.4754.peg, 1053197.3.4756.peg, 1053197.3.4755.peg, 1053197.3.4753.peg, 1053197.3.4752.peg